3,5-dichlorocatechol degradation in an organism or community that the file does not name
Subsystem of Rectum.out.p_ctg.gfa.seq.fa.len.circular.fa.121 (ParkinsonLab/ChickenGIT_modeling), a genome-scale metabolic model of an organism or community that the file does not name. It holds 3 reactions and 1 gene.

reaction | equation | compartment | EC | gene rule | PMID
rxn02141_c0: 3-oxoadipate:NAD+ oxidoreductase | H+ + NADH + Maleylacetate -> NAD + 3-Oxoadipate | cytosol | 1.3.1.32 | Rectum_out_p_ctg_gfa_seq_fa_len_circular_601505_600060 | -
rxn02142_c0: 3-oxoadipate:NADP+ oxidoreductase | H+ + NADPH + Maleylacetate -> NADP + 3-Oxoadipate | cytosol | 1.3.1.32 | Rectum_out_p_ctg_gfa_seq_fa_len_circular_601505_600060 | -
rxn16086_c0: maleylacetate reductase | H+ + NADH + 5-Methylmaleylacetate -> NAD + 2-Methyl-3-oxoadipate | cytosol | 1.3.1.32 | Rectum_out_p_ctg_gfa_seq_fa_len_circular_601505_600060 | -